LPL_RA12 (Devlin-Moyer/macaw): Fructose and mannose metabolism
Organism: Lactiplantibacillus plantarum WCFS1
16 reactions and 29 genes.

- NAD+ + D-Sorbitol ⇌ NADH + H+ + D-Fructose in the system. D-Glucitol:NAD+ 2-oxidoreductase (EC 1.1.1.14, 1.1.1.15), encoded by lp_3545.
- ATP + D-Fructose ⇌ ADP + beta-D-Fructose 6-phosphate in the system. ATP:D-fructose 6-phosphotransferase (EC 2.7.1.1, 2.7.1.4), encoded by lp_0184 or lp_3637.
- D-Mannose 6-phosphate ⇌ beta-D-Fructose 6-phosphate in the system. D-mannose-6-phosphate aldose-ketose-isomerase (EC 5.3.1.8), encoded by lp_2384.
- NAD+ + D-Mannitol 1-phosphate ⇌ NADH + H+ + beta-D-Fructose 6-phosphate in the system. D-Mannitol-1-phosphate:NAD+ 5-oxidoreductase (EC 1.1.1.17), encoded by lp_0233.
- NAD+ + Sorbitol 6-phosphate ⇌ NADH + H+ + beta-D-Fructose 6-phosphate in the system. D-sorbitol-6-phosphate:NAD 2-oxidoreductase (EC 1.1.1.140), encoded by lp_3623 or lp_3657.
- D-Fructose + Protein N(pi)-phospho-L-histidine ⇌ Protein histidine + D-Fructose 1-phosphate in the system. protein-N(pi)-phosphohistidine:D-fructose 1-phosphotransferase (EC 2.7.1.202), encoded by lp_2097 or lp_0587.
- D-Mannose + Protein N(pi)-phospho-L-histidine ⇌ D-Mannose 6-phosphate + Protein histidine in the system. protein-N(pi)-phosphohistidine:D-mannose 6-phosphotransferase (EC 2.7.1.191), encoded by lp_0575 or lp_0586 or lp_0576 or lp_0577.
- ATP + D-Fructose 1-phosphate → ADP + beta-D-Fructose 1,6-bisphosphate in the system. ATP:D-fructose-1-phosphate 6-phosphotransferase (EC 2.7.1.56), encoded by lp_2096.
- D-Fructose 1-phosphate ⇌ Glycerone phosphate + D-Glyceraldehyde in the system. D-fructose 1-phosphate D-glyceraldehyde-3-phosphate-lyase (EC 4.1.2.13), encoded by lp_0330.
- L-Fuculose 1-phosphate ⇌ Glycerone phosphate + (S)-Lactaldehyde in the system. L-Fuculose-1-phosphate lactaldehyde-lyase (EC 4.1.2.17), encoded by lp_3603.
- L-Rhamnulose 1-phosphate ⇌ Glycerone phosphate + (S)-Lactaldehyde in the system. L-Rhamnulose-1-phosphate lactaldehyde-lyase (EC 4.1.2.19), encoded by lp_3592.
- ATP + D-Glyceraldehyde → ADP + D-Glyceraldehyde 3-phosphate in the system. ATP:D-glyceraldehyde 3-phosphotransferase (EC 2.7.1.28), encoded by lp_0166.
- L-Rhamnose ⇌ L-Rhamnulose in the system. L-rhamnose ketol-isomerase (EC 5.3.1.14), encoded by lp_3593.
- ATP + L-Rhamnulose ⇌ ADP + L-Rhamnulose 1-phosphate in the system. ATP:L-rhamnulose 1-phosphotransferase (EC 2.7.1.5), encoded by lp_3595.
- Mannitol + Protein N(pi)-phospho-L-histidine → Protein histidine + D-Mannitol 1-phosphate in the system. protein-N(pi)-phosphohistidine:mannitol 1-phosphotransferase (EC 2.7.1.197), encoded by lp_0232 or lp_0230.
- D-Sorbitol + Protein N(pi)-phospho-L-histidine → Protein histidine + Sorbitol 6-phosphate in the system. protein-N(pi)-phosphohistidine:D-sorbitol 6-phosphotransferase (EC 2.7.1.198), encoded by lp_2218 or lp_3618 or lp_3652 or lp_3619 or lp_3653 or lp_3620 or lp_3654.

Genes: lp_0184, lp_3637, lp_3545, lp_0166, lp_2384, lp_2096, lp_3603, lp_3592, lp_3593, lp_0330, lp_0575, lp_0586, lp_0576, lp_0577, lp_0233, lp_0232, lp_0230, lp_3595, lp_2097, lp_0587, lp_3623, lp_3657, lp_2218, lp_3618, lp_3652, lp_3619, lp_3653, lp_3620, lp_3654